One subsystem of B_eggerthii (behzadk/ParaGEM), a genome-scale metabolic model of an organism or community that the file does not name: 7 reactions and 5 genes.
The model file names no subsystems; reactions are grouped by the subsystem or pathway that their identifiers have in BiGG, VMH, KEGG or MetaCyc, so a group may be only a fragment of its pathway.

reaction | equation | compartment | EC | gene rule | PMID
L-alanine dehydrogenase | L-Alanine + H2O + Nicotinamide adenine dinucleotide => H+ + Nicotinamide adenine dinucleotide - reduced + Ammonium + Pyruvate | cytosol | 1.4.1.1 | EEC53339_1 | -
Carboxyspermidine dehydrogenase | L-Aspartate 4-semialdehyde + H+ + Nicotinamide adenine dinucleotide phosphate - reduced + Putrescine => H2O + Nicotinamide adenine dinucleotide phosphate + Carboxyspermidine | cytosol | 1.5.1.43 | EEC53227_1 | -
Carboxynorspermidine decarboxylase | H+ + Carboxyspermidine => CO2 + Spermidine | cytosol | 4.1.1.96 | EEC53591_1 | -
LL-diaminopimelate aminotransferase | LL-2,6-Diaminoheptanedioate + 2-Oxoglutarate => L-Glutamate + H+ + H2O + 2,3,4,5-Tetrahydrodipicolinate | cytosol | 2.6.1.83 | EEC52893_1 | -
Phenylacetate-CoA ligase (hydroxyphenylacetate) | ATP + Coenzyme A + 4-Hydroxyphenylacetate => AMP + Diphosphate + 4 Hydroxyphenylacetyl CoA C29H42N7O18P3S | cytosol | 6.2.1.- | EEC53614_1 | -
Phenylacetate-CoA ligase (indoleacetate) | ATP + Coenzyme A + Indole 3 acetate => AMP + Diphosphate + S-2-(indol-3-yl)acetyl-CoA | cytosol | - | EEC53614_1 | -
Phosphoserine:homoserine phosphotransferase | L-Homoserine + O-Phospho-L-serine => O-Phospho-L-homoserine + L-Serine | cytosol | - | - | -

Subsystem: Amino Acid Metabolism